KBase model GCF_001709315.1: Phenylalanine, tyrosine and tryptophan biosynthesis
Organism: Pantoea agglomerans
20 reactions and 22 genes.
The model file names no subsystems; reactions are grouped by the subsystem or pathway that their identifiers have in BiGG, VMH, KEGG or MetaCyc, so a group may be only a fragment of its pathway.

1. ATP:shikimate 3-phosphotransferase (rxn01739_c0), EC 2.7.1.71
   ATP + Shikimate <=> ADP + H+ + 3-phosphoshikimate  (cytosol)
   Genes: BEE12_RS05160 or BEE12_RS11285

2. Phosphoenolpyruvate:3-phosphoshikimate 5-O-(1-carboxyvinyl)-transferase (rxn02476_c0), EC 2.5.1.19
   Phosphoenolpyruvate + 3-phosphoshikimate <=> Phosphate + 5-O--1-Carboxyvinyl-3-phosphoshikimate  (cytosol)
   Genes: BEE12_RS13450

3. 5-O-(1-Carboxyvinyl)-3-phosphoshikimate phosphate-lyase (chorismate-forming) (rxn01255_c0), EC 4.2.3.5
   5-O--1-Carboxyvinyl-3-phosphoshikimate => Phosphate + Chorismate  (cytosol)
   Genes: BEE12_RS01335

4. Chorismate pyruvate-lyase (amino-accepting) (rxn00727_c0), EC 4.1.3.27
   L-Glutamine + Chorismate => Pyruvate + L-Glutamate + H+ + Anthranilate  (cytosol)
   Genes: BEE12_RS17465 and BEE12_RS17460

5. N-(5-Phospho-D-ribosyl)anthranilate:pyrophosphate phosphoribosyl-transferase (rxn00791_c0), EC 2.4.2.18
   Anthranilate + PRPP => PPi + H+ + N-5-phosphoribosyl-anthranilate  (cytosol)
   Genes: BEE12_RS17465 and BEE12_RS17470

6. N-(5-Phospho-beta-D-ribosyl)anthranilate ketol-isomerase (rxn02508_c0), EC 5.3.1.24
   N-5-phosphoribosyl-anthranilate <=> 1-(2-carboxyphenylamino)-1-deoxyribulose 5-phosphate  (cytosol)
   Genes: BEE12_RS17475

7. 1-(2-Carboxyphenylamino)-1-deoxy-D-ribulose-5-phosphate carboxy-lyase(cyclizing) (rxn02507_c0), EC 4.1.1.48
   H+ + 1-(2-carboxyphenylamino)-1-deoxyribulose 5-phosphate => H2O + CO2 + Indoleglycerol phosphate  (cytosol)
   Genes: BEE12_RS17475

8. (1S,2R)-1-C-(indol-3-yl)glycerol 3-phosphate D-glyceraldehyde-3-phosphate-lyase (rxn01682_c0), EC 4.1.2.8, 4.2.1.20
   Indoleglycerol phosphate <=> Glyceraldehyde3-phosphate + indol  (cytosol)
   Genes: BEE12_RS17485 and BEE12_RS17480

9. L-serine hydro-lyase (adding indole; L-tryptophan-forming) (rxn00474_c0), EC 4.2.1.122, 4.2.1.20
   L-Serine + indol => H2O + L-Tryptophan  (cytosol)
   Genes: BEE12_RS17485 and BEE12_RS17480

10. Chorismate pyruvatemutase (rxn01256_c0), EC 5.4.99.5
   Chorismate => Prephenate  (cytosol)
   Genes: BEE12_RS23250

11. Prephenate:NAD+ oxidoreductase(decarboxylating) (rxn01268_c0), EC 1.3.1.12
   NAD + Prephenate => NADH + CO2 + p-hydroxyphenylpyruvate  (cytosol)
   Genes: BEE12_RS02585

12. Prephenate:NADP+ oxidoreductase(decarboxylating) (rxn01269_c0), EC 1.3.1.13
   NADP + Prephenate => NADPH + CO2 + p-hydroxyphenylpyruvate  (cytosol)
   Genes: BEE12_RS02585

13. prephenate hydro-lyase (decarboxylating; phenylpyruvate-forming) (rxn01000_c0), EC 4.2.1.51, 4.2.1.91
   H+ + Prephenate => H2O + CO2 + Phenylpyruvate  (cytosol)
   Genes: BEE12_RS02580 or BEE12_RS03810

14. L-arogenate:2-oxoglutarate aminotransferase (rxn01270_c0), EC 2.6.1.57, 2.6.1.78
   Oxaloacetate + Pretyrosine <=> L-Aspartate + Prephenate  (cytosol)
   Genes: BEE12_RS08140

15. chorismate pyruvate-lyase (amino-accepting; anthranilate-forming) (rxn00726_c0), EC 4.1.3.27
   NH3 + Chorismate => H2O + Pyruvate + H+ + Anthranilate  (cytosol)
   Genes: BEE12_RS17465 and BEE12_RS17460

16. Shikimate:NADP+ 3-oxidoreductase (rxn01740_c0), EC 1.1.1.25, 1.1.1.282
   NADP + Shikimate <=> NADPH + H+ + 3-Dehydroshikimate  (cytosol)
   Genes: BEE12_RS04730

17. Phosphoenolpyruvate:D-erythrose-4-phosphate C-(1-carboxyvinyl)transferase (phosphate hydrolysing, 2-carboxy-2-oxoethyl-forming) (rxn01332_c0), EC 2.5.1.54, 4.1.2.15
   H2O + Phosphoenolpyruvate + D-Erythrose4-phosphate => Phosphate + DAHP  (cytosol)
   Genes: BEE12_RS15405 and BEE12_RS02590 and BEE12_RS12660

18. 2-Dehydro-3-deoxy-D-arabino-heptonate 7-phosphate phosphate-lyase (cyclyzing) (rxn02212_c0), EC 4.2.3.4
   DAHP => Phosphate + 5-Dehydroquinate  (cytosol)
   Genes: BEE12_RS05155

19. 3-Dehydroquinate hydro-lyase (rxn02213_c0), EC 4.2.1.10
   5-Dehydroquinate => H2O + 3-Dehydroshikimate  (cytosol)
   Genes: BEE12_RS04630

20. Quinate:pyrroloquinoline-quinone 3-oxidoreductase (rxn01364_c0), EC 1.1.5.8, 1.1.99.25
   Pyrroloquinoline-quinone + Quinate => 5-Dehydroquinate + PQQH2  (cytosol)
   Genes: BEE12_RS02005

Genes: BEE12_RS17485, BEE12_RS17480, BEE12_RS05160, BEE12_RS11285, BEE12_RS02585, BEE12_RS05155, BEE12_RS17465, BEE12_RS17460, BEE12_RS23250, BEE12_RS04730, BEE12_RS02580, BEE12_RS03810, BEE12_RS01335, BEE12_RS08140, BEE12_RS17475, BEE12_RS17470, BEE12_RS13450, BEE12_RS04630, BEE12_RS15405, BEE12_RS02590, BEE12_RS12660, BEE12_RS02005